MetaCyc:L-aspartate degradation I in an organism or community that the file does not name
Subsystem of Model Exported from COBRA Toolbox (emilpaulitz/PCM), a genome-scale metabolic model of an organism or community that the file does not name. It holds 4 reactions and 2 genes.

- alpha-Ketoglutarate, 2-Oxoglutarate + Aspartate + 0.0205236 prot_G00537 => Glutamate + Oxaloacetate in the chloroplast. L-Aspartate:2-oxoglutarate aminotransferase (EC 2.6.1.1), encoded by ATBay_0_2G22120.
- Glutamate + Oxaloacetate + 0.0205236 prot_G00537 => alpha-Ketoglutarate, 2-Oxoglutarate + Aspartate in the chloroplast. L-Aspartate:2-oxoglutarate aminotransferase (reversible) (EC 2.6.1.1), encoded by ATBay_0_2G22120.
- alpha-Ketoglutarate, 2-Oxoglutarate + Aspartate + 0.0205773 prot_G01087 => Glutamate + Oxaloacetate in the chloroplast. L-Aspartate:2-oxoglutarate aminotransferase (EC 2.6.1.1), encoded by ATBay_0_4G38970.
- Glutamate + Oxaloacetate + 0.0205773 prot_G01087 => alpha-Ketoglutarate, 2-Oxoglutarate + Aspartate in the chloroplast. L-Aspartate:2-oxoglutarate aminotransferase (reversible) (EC 2.6.1.1), encoded by ATBay_0_4G38970.